# Microbial metabolism in diverse environments - Helicobacter suis
KEGG pathway hsh01120
Organism: Helicobacter suis (Prokaryotes > Bacteria > Campylobacterota > Helicobacter)
Genes are placed on KEGG's reference pathway by orthology. The organism may not use every step.
Class: Pathway map

## Pentose phosphate pathway, non-oxidative phase, fructose-6P => ribose-5P (module M00007, complete in this genome)
1. D-Fructose 6-phosphate + D-Glyceraldehyde 3-phosphate <=> D-Erythrose 4-phosphate + D-Xylulose 5-phosphate (R01067, EC 2.2.1.1). Catalysed by transketolase: tktA (NHP194022_01570).
2. D-Erythrose 4-phosphate + D-Fructose 6-phosphate <=> Sedoheptulose 7-phosphate + D-Glyceraldehyde 3-phosphate. Sedoheptulose 7-phosphate + D-Glyceraldehyde 3-phosphate <=> D-Erythrose 4-phosphate + D-Fructose 6-phosphate (R08575, EC 2.2.1.2). Catalysed by transaldolase: tal (NHP194022_11250).
3. Sedoheptulose 7-phosphate + D-Glyceraldehyde 3-phosphate <=> D-Ribose 5-phosphate + D-Xylulose 5-phosphate (R01641, EC 2.2.1.1). Catalysed by transketolase: tktA.
4. D-Xylulose 5-phosphate <=> D-Ribulose 5-phosphate. D-Ribulose 5-phosphate <=> D-Xylulose 5-phosphate (R01529, EC 5.1.3.1). Catalysed by ribulose-phosphate 3-epimerase: rpe (NHP194022_12640).
5. D-Ribulose 5-phosphate <=> D-Ribose 5-phosphate. D-Ribose 5-phosphate <=> D-Ribulose 5-phosphate (R01056, EC 5.3.1.6). Catalysed by ribose 5-phosphate isomerase B: lacA (NHP194022_15320).

## Phosphate acetyltransferase-acetate kinase pathway, acetyl-CoA => acetate (module M00579, complete in this genome)
1. Acetyl-CoA <=> Acetyl phosphate. Acetyl-CoA + Orthophosphate <=> CoA + Acetyl phosphate (R00230, EC 2.3.1.8). Catalysed by phosphate acetyltransferase: pta (NHP194022_04960).
2. Acetyl phosphate <=> Acetate. ATP + Acetate <=> ADP + Acetyl phosphate (R00315, EC 2.7.2.1). Catalysed by acetate kinase: NHP194022_04970.

## Reductive pentose phosphate cycle (Calvin cycle) (module M00165, partly present)
1. CO2 + D-Ribulose 1,5-bisphosphate <=> 3-Phospho-D-glycerate. Reaction R00024. No gene is listed for this step.
2. 3-Phospho-D-glycerate <=> 3-Phospho-D-glyceroyl phosphate. ATP + 3-Phospho-D-glycerate <=> ADP + 3-Phospho-D-glyceroyl phosphate (R01512, EC 2.7.2.3). Catalysed by phosphoglycerate kinase: pgk (NHP194022_12560).
3. 3-Phospho-D-glyceroyl phosphate <=> D-Glyceraldehyde 3-phosphate. D-Glyceraldehyde 3-phosphate + Orthophosphate + NAD+ <=> 3-Phospho-D-glyceroyl phosphate + NADH + H+ (R01061, EC 1.2.1.12). Catalysed by glyceraldehyde 3-phosphate dehydrogenase (phosphorylating): gapAS (NHP194022_12420), gap (NHP194022_12550).
4. D-Glyceraldehyde 3-phosphate <=> Glycerone phosphate (R01015, EC 5.3.1.1). Catalysed by triosephosphate isomerase (TIM): tpiA (NHP194022_14140).
5. D-Glyceraldehyde 3-phosphate + Glycerone phosphate <=> D-Fructose 1,6-bisphosphate. D-Fructose 1,6-bisphosphate <=> Glycerone phosphate + D-Glyceraldehyde 3-phosphate (R01068, EC 4.1.2.13). Catalysed by fructose-bisphosphate aldolase, class II: fba (NHP194022_11830).
6. D-Fructose 1,6-bisphosphate <=> D-Fructose 6-phosphate. D-Fructose 1,6-bisphosphate + H2O <=> D-Fructose 6-phosphate + Orthophosphate (R00762, EC 3.1.3.11). Catalysed by fructose-1,6-bisphosphatase I: fbp (NHP194022_02300).
7. D-Fructose 6-phosphate + D-Glyceraldehyde 3-phosphate <=> D-Erythrose 4-phosphate + D-Xylulose 5-phosphate. Reaction R01067 (tktA), as in step 1 of module M00007.
8. D-Erythrose 4-phosphate + Glycerone phosphate <=> Sedoheptulose 1,7-bisphosphate. Sedoheptulose 1,7-bisphosphate <=> Glycerone phosphate + D-Erythrose 4-phosphate (R01829, EC 4.1.2.13). Catalysed by fructose-bisphosphate aldolase, class II: fba.
9. From the product of step 7: D-Erythrose 4-phosphate + D-Fructose 6-phosphate <=> Sedoheptulose 7-phosphate + D-Glyceraldehyde 3-phosphate. Reaction R08575 (tal), as in step 2 of module M00007.
10. From the product of step 8: Sedoheptulose 1,7-bisphosphate <=> Sedoheptulose 7-phosphate. Reaction R01845. No gene is listed for this step.
11. Sedoheptulose 7-phosphate + D-Glyceraldehyde 3-phosphate <=> D-Ribose 5-phosphate + D-Xylulose 5-phosphate. Reaction R01641 (tktA), as in step 3 of module M00007.
12. D-Ribose 5-phosphate <=> D-Ribulose 5-phosphate. Reaction R01056 (lacA), as in step 5 of module M00007.
13. From the product of step 11: D-Xylulose 5-phosphate <=> D-Ribulose 5-phosphate. Reaction R01529 (rpe), as in step 4 of module M00007.
14. D-Ribulose 5-phosphate <=> D-Ribulose 1,5-bisphosphate. Reaction R01523. No gene is listed for this step.

## Reductive citrate cycle (Arnon-Buchanan cycle) (module M00173, partly present)
1. Acetyl-CoA <=> Pyruvate. 2 Reduced ferredoxin + Acetyl-CoA + CO2 + 2 H+ <=> 2 Oxidized ferredoxin + Pyruvate + CoA (R01196, EC 1.2.7.1, 1.2.7.11). Catalysed by pyruvate ferredoxin oxidoreductase alpha subunit: porA (NHP194022_07630); pyruvate ferredoxin oxidoreductase beta subunit: porB (NHP194022_07620); pyruvate ferredoxin oxidoreductase delta subunit: porD (NHP194022_07640); pyruvate ferredoxin oxidoreductase gamma subunit: porG (NHP194022_07650); 2-oxoglutarate/2-oxoacid ferredoxin oxidoreductase subunit alpha: oorA (NHP194022_07160); 2-oxoglutarate/2-oxoacid ferredoxin oxidoreductase subunit beta: oorB (NHP194022_07170). Alternatively: Pyruvate + CoA + Oxidized flavodoxin <=> Acetyl-CoA + CO2 + Reduced flavodoxin (R10866, EC 1.2.8.1). Catalysed by pyruvate synthase (flavodoxin) subunit B: porB; pyruvate synthase (flavodoxin) subunit C: porG; pyruvate synthase (flavodoxin) subunit D: porD.
2. Pyruvate <=> Phosphoenolpyruvate. ATP + Pyruvate + H2O <=> AMP + Phosphoenolpyruvate + Orthophosphate (R00199, EC 2.7.9.2). Catalysed by pyruvate, water dikinase: ppsA (NHP194022_04570).
3. Phosphoenolpyruvate <=> Oxaloacetate. Orthophosphate + Oxaloacetate <=> H2O + Phosphoenolpyruvate + CO2 (R00345, EC 4.1.1.31). Catalysed by phosphoenolpyruvate carboxylase: ppc (NHP194022_01780).
4. Oxaloacetate <=> (S)-Malate. Reaction R00342. No gene is listed for this step.
5. (S)-Malate <=> Fumarate. (S)-Malate <=> Fumarate + H2O (R01082, EC 4.2.1.2). Catalysed by fumarate hydratase, class II: fumC (NHP194022_15940).
6. Fumarate <=> Succinate. Quinone + Succinate <=> Hydroquinone + Fumarate (R02164, EC 1.3.5.1). Catalysed by succinate dehydrogenase flavoprotein subunit: frdA (NHP194022_14120); succinate dehydrogenase iron-sulfur subunit: frdB (NHP194022_14110); succinate dehydrogenase subunit C: frdC (NHP194022_14130).
7. Succinate <=> Succinyl-CoA. Reaction R00405. No gene is listed for this step.
8. Succinyl-CoA <=> 2-Oxoglutarate. 2 Reduced ferredoxin + Succinyl-CoA + CO2 + 2 H+ <=> 2 Oxidized ferredoxin + 2-Oxoglutarate + CoA (R01197, EC 1.2.7.11, 1.2.7.3). Catalysed by 2-oxoglutarate/2-oxoacid ferredoxin oxidoreductase subunit alpha: oorA; 2-oxoglutarate/2-oxoacid ferredoxin oxidoreductase subunit beta: oorB; 2-oxoglutarate ferredoxin oxidoreductase subunit delta: oorD (NHP194022_07150); 2-oxoglutarate ferredoxin oxidoreductase subunit gamma: oorC (NHP194022_07180).
9. 2-Oxoglutarate <=> Isocitrate. Isocitrate + NADP+ <=> 2-Oxoglutarate + CO2 + NADPH + H+ (R00267, EC 1.1.1.42). Catalysed by isocitrate dehydrogenase: icd (NHP194022_04010).
10. Isocitrate <=> cis-Aconitate. Isocitrate <=> cis-Aconitate + H2O (R01900, EC 4.2.1.3). Catalysed by aconitate hydratase 2 / 2-methylisocitrate dehydratase: acnB (NHP194022_05530).
11. cis-Aconitate <=> Citrate. Citrate <=> cis-Aconitate + H2O (R01325, EC 4.2.1.3). Catalysed by aconitate hydratase 2 / 2-methylisocitrate dehydratase: acnB.
12. Citrate <=> (3S)-Citryl-CoA. Reaction R01322. No gene is listed for this step.
13. (3S)-Citryl-CoA <=> Oxaloacetate + Acetyl-CoA. Reaction R00354. No gene is listed for this step.

## Pentose phosphate pathway (Pentose phosphate cycle) (module M00004, partly present)
1. beta-D-Glucose 6-phosphate <=> D-Glucono-1,5-lactone 6-phosphate. Reaction R02736 or R10907. No gene is listed for this step.
2. D-Glucono-1,5-lactone 6-phosphate <=> 6-Phospho-D-gluconate. Reaction R02035. No gene is listed for this step.
3. 6-Phospho-D-gluconate <=> D-Ribulose 5-phosphate. Reaction R01528 or R10221. No gene is listed for this step.
4. D-Ribulose 5-phosphate <=> D-Xylulose 5-phosphate. Reaction R01529 (rpe), as in step 4 of module M00007.
5. From the product of step 3: D-Ribulose 5-phosphate <=> D-Ribose 5-phosphate. Reaction R01056 (lacA), as in step 5 of module M00007.
6. D-Ribose 5-phosphate + D-Xylulose 5-phosphate <=> Sedoheptulose 7-phosphate + D-Glyceraldehyde 3-phosphate. Reaction R01641 (tktA), as in step 3 of module M00007.
7. Sedoheptulose 7-phosphate + D-Glyceraldehyde 3-phosphate <=> D-Erythrose 4-phosphate + D-Fructose 6-phosphate. Reaction R08575 (tal), as in step 2 of module M00007.
8. D-Erythrose 4-phosphate + D-Xylulose 5-phosphate <=> D-Fructose 6-phosphate + D-Glyceraldehyde 3-phosphate. Reaction R01067 (tktA), as in step 1 of module M00007.
9. D-Fructose 6-phosphate <=> alpha-D-Glucose 6-phosphate. alpha-D-Glucose 6-phosphate <=> D-Fructose 6-phosphate (R13199, EC 5.3.1.9). Catalysed by glucose-6-phosphate isomerase: pgi (NHP194022_01400).
10. alpha-D-Glucose 6-phosphate <=> beta-D-Glucose 6-phosphate (R02739, EC 5.3.1.9). Catalysed by glucose-6-phosphate isomerase: pgi.

## Methylcitrate cycle (module M00982, partly present)
1. Oxaloacetate + Propanoyl-CoA <=> 2-Methylcitrate. 2-Methylcitrate + CoA <=> Propanoyl-CoA + Oxaloacetate + H2O (R00931, EC 2.3.3.5). Catalysed by 2-methylcitrate synthase: gltA_2 (NHP194022_12920).
2. 2-Methylcitrate <=> 2-Methyl-trans-aconitate. Reaction R11263. No gene is listed for this step.
3. 2-Methyl-trans-aconitate <=> (Z)-But-2-ene-1,2,3-tricarboxylate. Reaction R11264. No gene is listed for this step.
  Alternative to steps 2-3: 2-Methylcitrate <=> (Z)-But-2-ene-1,2,3-tricarboxylate. 2-Methylcitrate <=> (Z)-But-2-ene-1,2,3-tricarboxylate + H2O (R04424, EC 4.2.1.79). Catalysed by 2-methylcitrate dehydratase: prpD (NHP194022_12930).
4. (Z)-But-2-ene-1,2,3-tricarboxylate <=> (2S,3R)-3-Hydroxybutane-1,2,3-tricarboxylate. (2S,3R)-3-Hydroxybutane-1,2,3-tricarboxylate <=> (Z)-But-2-ene-1,2,3-tricarboxylate + H2O (R04425, EC 4.2.1.99). Catalysed by aconitate hydratase 2 / 2-methylisocitrate dehydratase: acnB.
5. (2S,3R)-3-Hydroxybutane-1,2,3-tricarboxylate <=> Succinate. (2S,3R)-3-Hydroxybutane-1,2,3-tricarboxylate <=> Pyruvate + Succinate (R00409, EC 4.1.3.30). Catalysed by methylisocitrate lyase: prpB (NHP194022_12910).
6. Succinate <=> Fumarate. Reaction R02164 (frdA, frdB, frdC), as in step 6 of module M00173.
7. Fumarate <=> (S)-Malate. Reaction R01082 (fumC), as in step 5 of module M00173.
8. (S)-Malate <=> Oxaloacetate. (S)-Malate + Quinone <=> Oxaloacetate + Hydroquinone (R00361, EC 1.1.5.4). Catalysed by malate dehydrogenase (quinone): mqo (NHP194022_11640).

## Further reactions
  Acetyl-CoA <=> Malonyl-CoA. ATP + Acetyl-CoA + HCO3- <=> ADP + Orthophosphate + Malonyl-CoA (R00742, EC 6.4.1.2). Catalysed by acetyl-CoA carboxylase, biotin carboxylase subunit: accC (NHP194022_00280); acetyl-CoA carboxylase carboxyl transferase subunit alpha: accA (NHP194022_04830); acetyl-CoA carboxylase carboxyl transferase subunit beta: accD (NHP194022_14990); acetyl-CoA carboxylase biotin carboxyl carrier protein: accB (NHP194022_00270).
  2-Hydroxymuconate <=> gamma-Oxalocrotonate (R03966, EC 5.3.2.6). Catalysed by 4-oxalocrotonate tautomerase: NHP194022_00170.
  2-Hydroxy-5-methyl-cis,cis-muconate <=> 2-Oxo-5-methyl-cis-muconate (R05389, EC 5.3.2.6). Catalysed by 4-oxalocrotonate tautomerase: NHP194022_00170.
  Oxaloacetate + Acetyl-CoA <=> Citrate. Citrate + CoA <=> Acetyl-CoA + H2O + Oxaloacetate (R00351, EC 2.3.3.1, 2.3.3.5). Catalysed by citrate synthase: gltA_1 (NHP194022_04000); 2-methylcitrate synthase: gltA_2.
  Isocitrate <=> Oxalosuccinate. Isocitrate + NADP+ <=> Oxalosuccinate + NADPH + H+ (R01899, EC 1.1.1.42). Catalysed by isocitrate dehydrogenase: icd.
  Oxalosuccinate <=> 2-Oxoglutarate. Oxalosuccinate <=> 2-Oxoglutarate + CO2 (R00268, EC 1.1.1.42). Catalysed by isocitrate dehydrogenase: icd.
  2-Oxoglutarate <=> L-Glutamate. L-Glutamate + NADP+ + H2O <=> 2-Oxoglutarate + Ammonia + NADPH + H+ (R00248, EC 1.4.1.4). Catalysed by glutamate dehydrogenase (NADP+): gdhA (NHP194022_04780).
  Glycine <=> L-Serine. 5,10-Methylenetetrahydrofolate + Glycine + H2O <=> Tetrahydrofolate + L-Serine (R00945, EC 2.1.2.1). Catalysed by glycine hydroxymethyltransferase: glyA (NHP194022_03690).
  D-Glycerate <=> 2-Phospho-D-glycerate. D-Glycerate + ATP <=> 2-Phospho-D-glycerate + ADP (R08572, EC 2.7.1.165). Catalysed by glycerate 2-kinase: NHP194022_16980.
  2-Phospho-D-glycerate <=> Phosphoenolpyruvate. 2-Phospho-D-glycerate <=> Phosphoenolpyruvate + H2O (R00658, EC 4.2.1.11). Catalysed by enolase 1/2/3: eno (NHP194022_04900).
  10-Formyltetrahydrofolate <=> 5,10-Methenyltetrahydrofolate. 5,10-Methenyltetrahydrofolate + H2O <=> 10-Formyltetrahydrofolate + H+ (R01655, EC 3.5.4.9). Catalysed by methylenetetrahydrofolate dehydrogenase (NADP+) / methenyltetrahydrofolate cyclohydrolase: folD (NHP194022_15340).
  5,10-Methenyltetrahydrofolate <=> 5,10-Methylenetetrahydrofolate. 5,10-Methylenetetrahydrofolate + NADP+ <=> 5,10-Methenyltetrahydrofolate + NADPH (R01220, EC 1.5.1.5). Catalysed by methylenetetrahydrofolate dehydrogenase (NADP+) / methenyltetrahydrofolate cyclohydrolase: folD.
  L-Aspartate <=> 4-Phospho-L-aspartate. ATP + L-Aspartate <=> ADP + 4-Phospho-L-aspartate (R00480, EC 2.7.2.4). Catalysed by aspartate kinase: lysC (NHP194022_06290).
  4-Phospho-L-aspartate <=> L-Aspartate 4-semialdehyde. L-Aspartate 4-semialdehyde + Orthophosphate + NADP+ <=> 4-Phospho-L-aspartate + NADPH + H+ (R02291, EC 1.2.1.11). Catalysed by aspartate-semialdehyde dehydrogenase: asd (NHP194022_04390).
  Hydroxylamine <=> Nitrite. Hydroxylamine + H2O + 4 Ferricytochrome c <=> Nitrite + 4 Ferrocytochrome c + 5 H+ (R10164, EC 1.7.2.6). Catalysed by hydroxylamine dehydrogenase: NHP194022_13670.
  Nitrite <=> Nitrate. Nitrite + Acceptor + H2O <=> Nitrate + Reduced acceptor (R00798, EC 1.7.99.-). Catalysed by nitrate reductase (cytochrome): napA_2 (NHP194022_13020); nitrate reductase (cytochrome), electron transfer subunit: napB (NHP194022_15030).
  Acetaldehyde <=> Acetate. Acetaldehyde + NADP+ + H2O <=> Acetate + NADPH + H+ (R00711, EC 1.2.1.-). Catalysed by aldehyde dehydrogenase: aldA (NHP194022_02540).
  Glycolate <=> Glyoxylate. Glycolate + Oxygen <=> Glyoxylate + Hydrogen peroxide (R00475, EC 1.1.3.15). Catalysed by glycolate dehydrogenase FAD-linked subunit: glcD (NHP194022_00480).
  Glycolate <=> Glyoxylate. Glycolate + Acceptor <=> Glyoxylate + Reduced acceptor (R00476, EC 1.1.99.14). Catalysed by glycolate dehydrogenase FAD-linked subunit: glcD.
  L-Glutamate <=> L-Glutamyl-tRNA(Glu). tRNA(Glu) + L-Glutamate + ATP <=> L-Glutamyl-tRNA(Glu) + Diphosphate + AMP (R05578, EC 6.1.1.17). Catalysed by glutamyl-tRNA synthetase: gltX1 (NHP194022_09740), gltX2 (NHP194022_13660).
  L-Glutamyl-tRNA(Glu) <=> (S)-4-Amino-5-oxopentanoate. L-Glutamyl-tRNA(Glu) + NADPH + H+ <=> (S)-4-Amino-5-oxopentanoate + tRNA(Glu) + NADP+ (R04109, EC 1.2.1.70). Catalysed by glutamyl-tRNA reductase: hemA (NHP194022_13330).
  (S)-4-Amino-5-oxopentanoate <=> 5-Aminolevulinate. 5-Aminolevulinate <=> (S)-4-Amino-5-oxopentanoate (R02272, EC 5.4.3.8). Catalysed by glutamate-1-semialdehyde 2,1-aminomutase: hemL (NHP194022_01250).
  5-Aminolevulinate <=> Porphobilinogen. 2 5-Aminolevulinate <=> Porphobilinogen + 2 H2O (R00036, EC 4.2.1.24). Catalysed by porphobilinogen synthase: hemB (NHP194022_01710).
  Porphobilinogen <=> Hydroxymethylbilane. 4 Porphobilinogen + H2O <=> Hydroxymethylbilane + 4 Ammonia (R00084, EC 2.5.1.61). Catalysed by hydroxymethylbilane synthase: hemC (NHP194022_13300).
  Hydroxymethylbilane <=> Uroporphyrinogen III. Hydroxymethylbilane <=> Uroporphyrinogen III + H2O (R03165, EC 4.2.1.75). Catalysed by uroporphyrinogen-III synthase: NHP194022_11870.
  3-Phospho-D-glycerate <=> 3-Phosphonooxypyruvate. 3-Phospho-D-glycerate + NAD+ <=> 3-Phosphonooxypyruvate + NADH + H+ (R01513, EC 1.1.1.95). Catalysed by D-3-phosphoglycerate dehydrogenase / 2-oxoglutarate reductase: serA (NHP194022_09020).
  D-Ribose 5-phosphate <=> 5-Phospho-alpha-D-ribose 1-diphosphate. ATP + D-Ribose 5-phosphate <=> AMP + 5-Phospho-alpha-D-ribose 1-diphosphate (R01049, EC 2.7.6.1). Catalysed by ribose-phosphate pyrophosphokinase: prsA (NHP194022_15190).
  L-Serine <=> O-Acetyl-L-serine. L-Serine + Acetyl-CoA <=> O-Acetyl-L-serine + CoA (R00586, EC 2.3.1.30). Catalysed by serine O-acetyltransferase: cysE (NHP194022_13950).
  Hydrogen sulfide + O-Acetyl-L-serine <=> Acetate + L-Cysteine. O-Acetyl-L-serine + Hydrogen sulfide <=> L-Cysteine + Acetate (R00897, EC 2.5.1.47). Catalysed by cysteine synthase: cysK_1 (NHP194022_07890), cysK_2 (NHP194022_13940).
  L-Serine <=> 5,10-Methylenetetrahydromethanopterin. L-Serine + 5,6,7,8-Tetrahydromethanopterin <=> 5,10-Methylenetetrahydromethanopterin + Glycine + H2O (R09099, EC 2.1.2.1). Catalysed by glycine hydroxymethyltransferase: glyA.
  2-Phospho-D-glycerate <=> 3-Phospho-D-glycerate (R01518, EC 5.4.2.12). Catalysed by 2,3-bisphosphoglycerate-independent phosphoglycerate mutase: pgm (NHP194022_02310).
  alpha-D-Glucose 6-phosphate <=> beta-D-Fructose 6-phosphate (R02740, EC 5.3.1.9). Catalysed by glucose-6-phosphate isomerase: pgi.
  4-Hydroxybenzoate <=> Phenol. 4-Hydroxybenzoate <=> Phenol + CO2 (R01238, EC 4.1.1.61). Catalysed by flavin prenyltransferase: paaD (NHP194022_10400).
  Formate <=> CO2. Formate + NAD+ <=> H+ + CO2 + NADH (R00519, EC 1.17.1.9). Catalysed by formate dehydrogenase major subunit: fdhA (NHP194022_08160); formate dehydrogenase iron-sulfur subunit: fdhB (NHP194022_08170); formate dehydrogenase subunit gamma: fdhC (NHP194022_08180).
  L-Aspartate 4-semialdehyde <=> (2S,4S)-4-Hydroxy-2,3,4,5-tetrahydrodipicolinate. L-Aspartate 4-semialdehyde + Pyruvate <=> (2S,4S)-4-Hydroxy-2,3,4,5-tetrahydrodipicolinate + H2O (R10147, EC 4.3.3.7). Catalysed by 4-hydroxy-tetrahydrodipicolinate synthase: dapA (NHP194022_15120).
  Urea <=> HCO3- + Ammonia. Urea + 2 H2O <=> HCO3- + 2 Ammonia (R13420, EC 3.5.1.5). Catalysed by urease subunit alpha: ureB (NHP194022_11750); urease subunit gamma/beta: ureA (NHP194022_11740).
  Ammonia <=> L-Glutamine. ATP + L-Glutamate + Ammonia <=> ADP + Orthophosphate + L-Glutamine (R00253, EC 6.3.1.2). Catalysed by glutamine synthetase: glnA (NHP194022_02690).
  Acrylic acid <=> Acrylamide. Acrylic acid + Ammonia <=> Acrylamide + H2O (R05551, EC 3.5.1.4). Catalysed by amidase: amiE (NHP194022_07920).
  D-Glucose 1-phosphate <=> UDP-glucose. UTP + D-Glucose 1-phosphate <=> Diphosphate + UDP-glucose (R00289, EC 2.7.7.9). Catalysed by UTP--glucose-1-phosphate uridylyltransferase: galU (NHP194022_13630).
  O-Phospho-L-serine <=> L-Serine. O-Phospho-L-serine + H2O <=> L-Serine + Orthophosphate (R00582, EC 3.1.3.3). Catalysed by phosphoserine phosphatase: serB (NHP194022_07760).
  Ethanol <=> Acetaldehyde. Ethanol + NADP+ <=> Acetaldehyde + NADPH + H+ (R00746, EC 1.1.1.2). Catalysed by alcohol dehydrogenase (NADP+): cad_2 (NHP194022_12360).
  Ethanol <=> Acetaldehyde. Ethanol + NAD+ <=> Acetaldehyde + NADH + H+ (R00754, EC 1.1.1.1). Catalysed by alcohol dehydrogenase, propanol-preferring: cad_1 (NHP194022_02550).
  D-Fructose 1-phosphate <=> Glycerone phosphate. D-Fructose 1-phosphate <=> Glycerone phosphate + D-Glyceraldehyde (R02568, EC 4.1.2.13). Catalysed by fructose-bisphosphate aldolase, class II: fba.
  D-Glucose 1-phosphate <=> alpha-D-Glucose 6-phosphate (R00959, EC 5.4.2.2). Catalysed by phosphomannomutase / phosphoglucomutase: algC (NHP194022_06520).
  L-Homoserine <=> O-Phospho-L-homoserine. ATP + L-Homoserine <=> ADP + O-Phospho-L-homoserine (R01771, EC 2.7.1.39). Catalysed by homoserine kinase: thrB (NHP194022_00120).
  O-Phospho-L-homoserine <=> L-Threonine. O-Phospho-L-homoserine + H2O <=> L-Threonine + Orthophosphate (R01466, EC 4.2.3.1). Catalysed by threonine synthase: thrC (NHP194022_01940).
  L-Homoserine <=> L-Aspartate 4-semialdehyde. L-Homoserine + NAD+ <=> L-Aspartate 4-semialdehyde + NADH + H+ (R01773, EC 1.1.1.3). Catalysed by homoserine dehydrogenase: hom (NHP194022_01640).
  L-Homoserine <=> L-Aspartate 4-semialdehyde. L-Homoserine + NADP+ <=> L-Aspartate 4-semialdehyde + NADPH + H+ (R01775, EC 1.1.1.3). Catalysed by homoserine dehydrogenase: hom.
  N-Succinyl-LL-2,6-diaminoheptanedioate <=> LL-2,6-Diaminoheptanedioate. N-Succinyl-LL-2,6-diaminoheptanedioate + H2O <=> Succinate + LL-2,6-Diaminoheptanedioate (R02734, EC 3.5.1.18). Catalysed by succinyl-diaminopimelate desuccinylase: dapE (NHP194022_15420).
  LL-2,6-Diaminoheptanedioate <=> meso-2,6-Diaminoheptanedioate (R02735, EC 5.1.1.7). Catalysed by diaminopimelate epimerase: dapF (NHP194022_03760).
  meso-2,6-Diaminoheptanedioate <=> L-Lysine. meso-2,6-Diaminoheptanedioate <=> L-Lysine + CO2 (R00451, EC 4.1.1.20). Catalysed by diaminopimelate decarboxylase: NHP194022_07190.
  L-Fuculose 1-phosphate <=> (S)-Lactaldehyde + Glycerone phosphate. L-Fuculose 1-phosphate <=> Glycerone phosphate + (S)-Lactaldehyde (R02262, EC 4.1.2.17). Catalysed by L-fuculose-phosphate aldolase: fucA (NHP194022_12120).
  2-Carboxy-2,5-dihydro-5-oxofuran-2-acetate <=> 2-Oxo-2,3-dihydrofuran-5-acetate. 2-Carboxy-2,5-dihydro-5-oxofuran-2-acetate <=> 2-Oxo-2,3-dihydrofuran-5-acetate + CO2 (R03470, EC 4.1.1.44). Catalysed by 4-carboxymuconolactone decarboxylase: NHP194022_10160.
  D-Allose 6-phosphate <=> D-Allulose 6-phosphate (R09030, EC 5.3.1.6). Catalysed by ribose 5-phosphate isomerase B: lacA.
  2,3,4,5-Tetrahydrodipicolinate <=> (2S,4S)-4-Hydroxy-2,3,4,5-tetrahydrodipicolinate. 2,3,4,5-Tetrahydrodipicolinate + NAD+ + H2O <=> (2S,4S)-4-Hydroxy-2,3,4,5-tetrahydrodipicolinate + NADH + H+ (R04198, EC 1.17.1.8). Catalysed by 4-hydroxy-tetrahydrodipicolinate reductase: dapB (NHP194022_01600).
  2,3,4,5-Tetrahydrodipicolinate <=> (2S,4S)-4-Hydroxy-2,3,4,5-tetrahydrodipicolinate. 2,3,4,5-Tetrahydrodipicolinate + NADP+ + H2O <=> (2S,4S)-4-Hydroxy-2,3,4,5-tetrahydrodipicolinate + NADPH + H+ (R04199, EC 1.17.1.8). Catalysed by 4-hydroxy-tetrahydrodipicolinate reductase: dapB.
  2,3,4,5-Tetrahydrodipicolinate <=> N-Succinyl-2-L-amino-6-oxoheptanedioate. Succinyl-CoA + 2,3,4,5-Tetrahydrodipicolinate + H2O <=> CoA + N-Succinyl-2-L-amino-6-oxoheptanedioate (R04365, EC 2.3.1.117). Catalysed by 2,3,4,5-tetrahydropyridine-2,6-dicarboxylate N-succinyltransferase: dapD (NHP194022_00810).
  trans-3-Chloro-2-propene-1-ol <=> trans-3-Chloroallyl aldehyde. trans-3-Chloro-2-propene-1-ol + NAD+ <=> trans-3-Chloroallyl aldehyde + NADH + H+ (R05233, EC 1.1.1.1). Catalysed by alcohol dehydrogenase, propanol-preferring: cad_1.
  cis-3-Chloro-2-propene-1-ol <=> cis-3-Chloroallyl aldehyde. cis-3-Chloro-2-propene-1-ol + NAD+ <=> cis-3-Chloroallyl aldehyde + NADH + H+ (R05234, EC 1.1.1.1). Catalysed by alcohol dehydrogenase, propanol-preferring: cad_1.
  1-Hydroxymethylnaphthalene <=> 1-Naphthaldehyde. 1-Hydroxymethylnaphthalene + NAD+ <=> 1-Naphthaldehyde + NADH + H+ (R06917, EC 1.1.1.1). Catalysed by alcohol dehydrogenase, propanol-preferring: cad_1.
  (2-Naphthyl)methanol <=> 2-Naphthaldehyde. (2-Naphthyl)methanol + NAD+ <=> 2-Naphthaldehyde + NADH + H+ (R06927, EC 1.1.1.1). Catalysed by alcohol dehydrogenase, propanol-preferring: cad_1.
  2-Phenylacetamide <=> Phenylacetic acid. 2-Phenylacetamide + H2O <=> Phenylacetic acid + Ammonia (R02540, EC 3.5.1.4). Catalysed by amidase: amiE.
  Benzamide <=> Benzoate. Benzamide + H2O <=> Benzoate + Ammonia (R05590, EC 3.5.1.4). Catalysed by amidase: amiE.
  2,4-Diamino-6-nitrotoluene <=> 2,4-Diamino-6-hydroxylaminotoluene (R08034, EC 1.2.7.1). Catalysed by pyruvate ferredoxin oxidoreductase alpha subunit: porA; pyruvate ferredoxin oxidoreductase beta subunit: porB; pyruvate ferredoxin oxidoreductase delta subunit: porD; pyruvate ferredoxin oxidoreductase gamma subunit: porG.

## Modules complete in this genome
  Pentose phosphate pathway, non-oxidative phase, fructose-6P => ribose-5P (M00007)
  Phosphate acetyltransferase-acetate kinase pathway, acetyl-CoA => acetate (M00579)

## Related pathways
  Glycolysis / Gluconeogenesis; Citrate cycle (TCA cycle); Pentose phosphate pathway; Fructose and mannose metabolism; Purine metabolism; Glycine, serine and threonine metabolism; Lysine biosynthesis; Tyrosine metabolism; Phenylalanine metabolism; Benzoate degradation; Pyruvate metabolism; Chloroalkane and chloroalkene degradation; Naphthalene degradation; Aminobenzoate degradation; Glyoxylate and dicarboxylate metabolism; Styrene degradation; Methane metabolism; Carbon fixation by Calvin cycle; Other carbon fixation pathways; Vitamin B6 metabolism; Nicotinate and nicotinamide metabolism; Nitrogen metabolism; Sulfur metabolism
